Tyrosine, Tryptophan, and Phenylalanine Metabolism in an organism or community that the file does not name
Subsystem of iGint (maureencarey/paradigm), a genome-scale metabolic model of an organism or community that the file does not name. It holds 4 reactions.
The model file names no subsystems; reactions are grouped by the subsystem or pathway that their identifiers have in BiGG, VMH, KEGG or MetaCyc, so a group may be only a fragment of its pathway.

1. 3-dehydroquinate dehydratase, irreversible (DHQTi), EC 4.2.1.10
   3-Dehydroquinate → 3-Dehydroshikimate + H2O  (cytoplasm)

2. Tyrosine transaminase (TYRTA), EC 2.6.1.9, 2.6.1.57, 2.6.1.5, 2.6.1.1
   2-Oxoglutarate + L-Tyrosine → 3-(4-Hydroxyphenyl)pyruvate + L-Glutamate  (cytoplasm)

3. Tyrosine transaminase  irreversible (TYRTAi), EC 2.6.1.9, 2.6.1.57, 2.6.1.5, 2.6.1.1
   3-(4-Hydroxyphenyl)pyruvate + L-Glutamate → 2-Oxoglutarate + L-Tyrosine  (cytoplasm)

4. Phenylalanine transaminase (PHETA1), EC 2.6.1.9, 2.6.1.57, 2.6.1.5, 2.6.1.1
   2-Oxoglutarate + L-Phenylalanine → L-Glutamate + Phenylpyruvate  (cytoplasm)